One subsystem of Shewanella_oneidensis_MR-1_SEED_model (yw595/SEED), a genome-scale metabolic model of Shewanella oneidensis: 11 reactions and 12 genes.
The model file names no subsystems; reactions are grouped by the subsystem or pathway that their identifiers have in BiGG, VMH, KEGG or MetaCyc, so a group may be only a fragment of its pathway.

1. 2-Acetolactate pyruvate-lyase (carboxylating), EC 4.1.3.18
   2 Pyruvate + H+ → CO2 + ALCTT  (cytosol)
   Genes: (peg.3898andpeg.3899)or(peg.2032andpeg.2033)

2. 2,3-Dihydroxy-3-methylbutanoate:NADP+ oxidoreductase (isomerizing), EC 1.1.1.86
   NADPH + H+ + ALCTT → NADP + 2,3-Dihydroxy-isovalerate  (cytosol)
   Genes: peg.3901

3. 2,3-Dihydroxy-3-methylbutanoate hydro-lyase, EC 4.2.1.9
   2,3-Dihydroxy-isovalerate → H2O + 3-Methyl-2-oxobutanoate  (cytosol)
   Genes: peg.3897

4. 5,10-Methylenetetrahydrofolate:3-methyl-2-oxobutanoate, EC 2.1.2.11
   H2O + 3-Methyl-2-oxobutanoate + 5-10-Methylenetetrahydrofolate → Tetrahydrofolate + 2-Dehydropantoate  (cytosol)
   Genes: peg.789

5. (R)-Pantoate:NADP+ 2-oxidoreductase, EC 1.1.1.169
   NADPH + H+ + 2-Dehydropantoate → NADP + Pantoate  (cytosol)
   Genes: peg.3431orpeg.3901

6. ATP:pantothenate 4'-phosphotransferase, EC 2.7.1.33
   ATP + PAN → ADP + 4-phosphopantothenate  (cytosol)
   Genes: peg.191

7. N-[(R)-4'-Phosphopantothenoyl]-L-cysteine carboxy-lyase, EC 4.1.1.36
   H+ + (R)-4'-Phosphopantothenoyl-L-cysteine → CO2 + Phosphopantetheine  (cytosol)
   Genes: peg.3807

8. ATP:pantetheine-4'-phosphate adenylyltransferase, EC 2.7.7.3
   ATP + Phosphopantetheine → PPi + Dephospho-CoA  (cytosol)
   Genes: peg.4198

9. ATP:dephospho-CoA 3'-phosphotransferase, EC 2.7.1.24
   ATP + Dephospho-CoA → ADP + CoA  (cytosol)
   Genes: peg.380

10. CoA:apo-[acyl-carrier-protein] pantetheinephosphotransferase, EC 2.7.8.-, 2.7.8.7
   CoA + apo-ACP → Adenosine 3-5-bisphosphate + ACP  (cytosol)
   Genes: peg.1218

11. [Acyl-carrier-protein] 4'-pantetheine-phosphohydrolase, EC 3.1.4.14
   H2O + ACP → Phosphopantetheine + apo-ACP  (cytosol)
   Genes: peg.2808

Genes: peg.3898andpeg.3899, peg.2032andpeg.2033, peg.1218, peg.2808, peg.3901, peg.3897, peg.380, peg.3431orpeg.3901, peg.789, peg.191, peg.3807, peg.4198

Subsystem: Pantothenate and CoA biosynthesis